Cardiolipin Biosynthesis CL(13:0/15:0/i-17:0/25:0) (SMP0621833)

Organism: Rattus norvegicus
Category: Metabolite Pathway / Metabolic
Propagated by homology from SMP0194912

Description:
Cardiolipin (CL) is an important component of the inner mitochondrial membrane where it constitutes about 20% of the total lipid composition. It is essential for the optimal function of numerous enzymes that are involved in mitochondrial energy metabolism (Wikipedia). Cardiolipin biosynthesis occurs mainly in the mitochondria, but there also exists an alternative synthesis route for CDP-diacylglycerol that takes place in the endoplasmic reticulum. This second route may supplement this pathway. All membrane-localized enzymes are coloured dark green in the image. First, dihydroxyacetone phosphate (or glycerone phosphate) from glycolysis is used by the cytosolic enzyme glycerol-3-phosphate dehydrogenase [NAD(+)] to synthesize sn-glycerol 3-phosphate. Second, the mitochondrial outer membrane enzyme glycerol-3-phosphate acyltransferase esterifies an acyl-group to the sn-1 position of sn-glycerol 3-phosphate to form 1-acyl-sn-glycerol 3-phosphate (lysophosphatidic acid or LPA). Third, the enzyme 1-acyl-sn-glycerol-3-phosphate acyltransferase converts LPA into phosphatidic acid (PA or 1,2-diacyl-sn-glycerol 3-phosphate) by esterifying an acyl-group to the sn-2 position of the glycerol backbone. PA is then transferred to the inner mitochondrial membrane to continue cardiolipin synthesis. Fourth, magnesium-dependent phosphatidate cytidylyltransferase catalyzes the conversion of PA into CDP-diacylglycerol. Fifth, CDP-diacylglycerol--glycerol-3-phosphate 3-phosphatidyltransferase synthesizes phosphatidylglycerophosphate (PGP). Sixth, phosphatidylglycerophosphatase and protein-tyrosine phosphatase dephosphorylates PGP to form phosphatidylglycerol (PG). Last, cardiolipin synthase catalyzes the synthesis of cardiolipin by transferring a phosphatidyl group from a second CDP-diacylglycerol to PG. It requires a divalent metal cation cofactor.

References:
PMID 15057822, PMID 22673903, PMID 15489334, PMID 15632090